AGORA2 Streptococcus agalactiae GB00082: Miscellaneous
Organism: Streptococcus agalactiae GB00082
8 reactions and 12 genes.

- L-arginine + Glyceraldehyde 3-phosphate ⇌ H+ + L-N2-(2-Carboxyethyl)arginine + phosphate in the cytosol. D-Glyceraldehyde 3-phosphate phosphatase, encoded by murA or WP_001226242.1 or SAG0306_RS119340 or SAG0306_RS119455.
- CO2 + H2O ⇌ H+ + Bicarbonate in the cytosol. Carboxylic Acid Dissociation (EC 4.2.1.1), encoded by SAG0306_RS113980 or (WP_000214742.1 or QOR44_RS02155).
- 2-Hydroxymethylnaphthalene + NAD+ ⇌ 2-Naphthaldehyde + H+ + NADH in the cytosol. alcohol:NAD+ oxidoreductase, encoded by QOR44_RS07990 or SAG0306_RS113245 or SAG0306_RS113240 or SAG0306_RS115440.
- 1-Hydroxymethylnaphthalene + NAD+ ⇌ 1-Naphthaldehyde + H+ + NADH in the cytosol. alcohol:NAD+ oxidoreductase, encoded by SAG0306_RS113245 or QOR44_RS07990 or SAG0306_RS115440 or SAG0306_RS113240.
- Primary alcohol + NAD+ ⇌ Aldehyde + H+ + NADH in the cytosol. primary_alcohol:NAD+ oxidoreductase, encoded by QOR44_RS07990 or SAG0306_RS113245 or SAG0306_RS115440 or SAG0306_RS113240.
- Secondary alcohol + NAD+ ⇌ H+ + Ketone + NADH in the cytosol. Secondary_alcohol:NAD+ oxidoreductase, encoded by SAG0306_RS113245 or QOR44_RS07990 or SAG0306_RS115440 or SAG0306_RS113240.
- D-tagatofuranose 6-phosphate(2-) + CTP ⇌ D-tagatofuranose 1,6-bisphosphate(4-) + CDP + H+ in the cytosol. CTP:D-Tagatose 6-Phosphate 1-Phosphotransferase, encoded by SAG0306_RS115510.
- D-tagatofuranose 6-phosphate(2-) + ITP(3-) ⇌ D-tagatofuranose 1,6-bisphosphate(4-) + H+ + IDP(3-) in the cytosol. ITP:D-Tagatose 6-Phosphate 1-Phosphotransferase, encoded by SAG0306_RS115510.

Genes: murA, WP_001226242.1, SAG0306_RS119340, SAG0306_RS119455, SAG0306_RS113980, WP_000214742.1, QOR44_RS02155, QOR44_RS07990, SAG0306_RS113245, SAG0306_RS113240, SAG0306_RS115440, SAG0306_RS115510